Phosphatidylcholine Biosynthesis PC(22:6(4Z,7Z,10Z,13Z,16Z,19Z)/22:2(13Z,16Z)) (SMP0014991, PW015862)

Organism: Homo sapiens
Category: Metabolite Pathway / Metabolic

Summary:
Phosphatidylcholines (PC) are a class of phospholipids that incorporate a phosphocholine headgroup into a diacylglycerol backbone. They are the most abundant phospholipid in eukaryotic cell membranes and has both structural and signalling roles. In eukaryotes, there exist two phosphatidylcholine biosynthesis pathways: the Kennedy pathway and the methylation pathway. The Kennedy pathway begins with the direct phosphorylation of free choline into phosphocholine followed by conversion into CDP-choline and subsequently phosphatidylcholine. It is the major synthesis route in animals. The methylation pathway involves the 3 successive methylations of phosphatidylethanolamine to form phosphatidylcholine. The first reaction of the Kennedy pathway involves the cytosol-localized enzyme choline/ethanolamine kinase catalyzing the conversion of choline into phosphocholine. Second, choline-phosphate cytidylyltransferase, localized to the endoplasmic reticulum membrane, catalyzes the conversion of phosphocholine to CDP-choline. Last, choline/ethanolaminephosphotransferase catalyzes phosphatidylcholine biosynthesis from CDP-choline. It requires either magnesium or manganese ions as cofactors. A parallel Kennedy pathway forms phosphatidylethanolamine from ethanolamine - the only difference being a different enzyme, ethanolamine-phosphate cytidylyltransferase, catalyzing the second step. Phosphatidylethanolamine is also synthesized from phosphatidylserine in the mitochondrial membrane by phosphatidylserine decarboxylase. Phosphatidylethanolamine funnels into the methylation pathway in which phosphatidylethanolamine N-methyltransferase (PEMT) then catalyzes three sequential N-methylation steps to convert phosphatidylethanolamine to phosphatidylcholine. PEMT uses S-adenosyl-L-methionine as a methyl donor.

Reactions:
1. Ethanolamine + Adenosine triphosphate => Adenosine diphosphate + Hydrogen Ion + O-Phosphoethanolamine; enzyme: Choline kinase alpha (CHKA); EC 2.7.1.82
2. Cytidine triphosphate + O-Phosphoethanolamine => CDP-Ethanolamine + Pyrophosphate; enzyme: Ethanolamine-phosphate cytidylyltransferase (PCYT2); EC 2.7.7.14
3. CDP-Ethanolamine + DG(22:6(4Z,7Z,10Z,13Z,16Z,19Z)/22:2(13Z,16Z)/0:0) => Cytidine monophosphate + PE(22:6(4Z,7Z,10Z,13Z,16Z,19Z)/22:2(13Z,16Z)); enzyme: Choline/ethanolaminephosphotransferase 1 (CEPT1)
4. PE(22:6(4Z,7Z,10Z,13Z,16Z,19Z)/22:2(13Z,16Z)) + S-Adenosylmethionine => S-Adenosylhomocysteine + PE-NMe(22:6(4Z,7Z,10Z,13Z,16Z,19Z)/22:2(13Z,16Z)); enzyme: Phosphatidylethanolamine N-methyltransferase (PEMT)
5. PE-NMe(22:6(4Z,7Z,10Z,13Z,16Z,19Z)/22:2(13Z,16Z)) + S-Adenosylmethionine => S-Adenosylhomocysteine + PE-NMe2(22:6(4Z,7Z,10Z,13Z,16Z,19Z)/22:2(13Z,16Z)); enzyme: Phosphatidylethanolamine N-methyltransferase (PEMT); EC 2.1.1.71
6. PE-NMe2(22:6(4Z,7Z,10Z,13Z,16Z,19Z)/22:2(13Z,16Z)) + S-Adenosylmethionine => S-Adenosylhomocysteine + PC(22:6(4Z,7Z,10Z,13Z,16Z,19Z)/22:2(13Z,16Z)); enzyme: Phosphatidylethanolamine N-methyltransferase (PEMT); EC 2.1.1.71
7. Choline + Adenosine triphosphate => Adenosine diphosphate + Phosphorylcholine; enzyme: Choline kinase alpha (CHKA)
8. Cytidine triphosphate + Phosphorylcholine => CDP-Choline + Pyrophosphate; enzyme: Choline-phosphate cytidylyltransferase A (PCYT1A); EC 2.7.7.15
9. DG(22:6(4Z,7Z,10Z,13Z,16Z,19Z)/22:2(13Z,16Z)/0:0) + CDP-Choline => Cytidine monophosphate + PC(22:6(4Z,7Z,10Z,13Z,16Z,19Z)/22:2(13Z,16Z)) + Hydrogen Ion; enzyme: Choline/ethanolaminephosphotransferase 1 (CEPT1)
10. PS(22:6(4Z,7Z,10Z,13Z,16Z,19Z)/22:2(13Z,16Z)) => Carbon dioxide + PE(22:6(4Z,7Z,10Z,13Z,16Z,19Z)/22:2(13Z,16Z)); enzyme: Phosphatidylserine decarboxylase proenzyme (PISD)

Proteins:
Phosphatidylethanolamine N-methyltransferase (PEMT, Q9UBM1); Phosphatidylserine decarboxylase proenzyme (PISD, Q9UG56); Ethanolamine-phosphate cytidylyltransferase (PCYT2, Q99447); Choline/ethanolaminephosphotransferase 1 (CEPT1, Q9Y6K0); Choline kinase alpha (CHKA, P35790); Choline-phosphate cytidylyltransferase A (PCYT1A, P49585)

Metabolites:
Adenosine diphosphate; Adenosine triphosphate; CDP-Choline; CDP-Ethanolamine; Carbon dioxide; Choline; Cytidine monophosphate; Cytidine triphosphate; DG(22:6(4Z,7Z,10Z,13Z,16Z,19Z)/22:2(13Z,16Z)/0:0); Ethanolamine; Hydrogen Ion; O-Phosphoethanolamine; PC(22:6(4Z,7Z,10Z,13Z,16Z,19Z)/22:2(13Z,16Z)); PE(22:6(4Z,7Z,10Z,13Z,16Z,19Z)/22:2(13Z,16Z)); PE-NMe(22:6(4Z,7Z,10Z,13Z,16Z,19Z)/22:2(13Z,16Z)); PE-NMe2(22:6(4Z,7Z,10Z,13Z,16Z,19Z)/22:2(13Z,16Z)); PS(22:6(4Z,7Z,10Z,13Z,16Z,19Z)/22:2(13Z,16Z)); Phosphorylcholine; Pyrophosphate; S-Adenosylhomocysteine; S-Adenosylmethionine

References:
PMID 19915674, PMID 22791820, PMID 10893425, PMID 24387990, PMID 24387991, PMID 7918629, PMID 9083101, PMID 14702039